JX_bin_10_pep (JianfengLiu1/Biohydrogen_GEMs_iMeta): Fatty acid synthesis
Organism: an organism or community that the file does not name
3 reactions and 4 genes.
The model file names no subsystems; reactions are grouped by the subsystem or pathway that their identifiers have in BiGG, VMH, KEGG or MetaCyc, so a group may be only a fragment of its pathway.

1. B-ketoacyl synthetase (octadecanoate), EC 2.3.1.41
   Acetyl-CoA + 23 H+ + 8 Malonyl CoA + 16 Nicotinamide adenine dinucleotide phosphate - reduced => 8 CO2 + 9 Coenzyme A + 7 H2O + 16 Nicotinamide adenine dinucleotide phosphate + Octadecanoate (n-C18:0)  (cytosol)
   Genes: (JX_bin_10_GM000564 and JX_bin_10_GM000566 and JX_bin_10_GM000567) or (JX_bin_10_GM000564 and JX_bin_10_GM000566 and JX_bin_10_GM000567 and JX_bin_10_GM001283)

2. B-ketoacyl synthetase (n-C18:1)
   Acetyl-CoA + 22 H+ + 8 Malonyl CoA + 15 Nicotinamide adenine dinucleotide phosphate - reduced => 8 CO2 + 9 Coenzyme A + 7 H2O + 15 Nicotinamide adenine dinucleotide phosphate + Octadecenoate (n-C18:1)  (cytosol)
   Genes: (JX_bin_10_GM000564 and JX_bin_10_GM000566 and JX_bin_10_GM000567) or (JX_bin_10_GM000564 and JX_bin_10_GM000566 and JX_bin_10_GM000567 and JX_bin_10_GM001283)

3. B-ketoacyl synthetase (n-C16:1)
   Acetyl-CoA + 19 H+ + 7 Malonyl CoA + 13 Nicotinamide adenine dinucleotide phosphate - reduced => 7 CO2 + 8 Coenzyme A + 6 H2O + Hexadecenoate (n-C16:1) + 13 Nicotinamide adenine dinucleotide phosphate  (cytosol)
   Genes: (JX_bin_10_GM000564 and JX_bin_10_GM000566 and JX_bin_10_GM000567) or (JX_bin_10_GM000564 and JX_bin_10_GM000566 and JX_bin_10_GM000567 and JX_bin_10_GM001283)

Genes: JX_bin_10_GM000564, JX_bin_10_GM000566, JX_bin_10_GM000567, JX_bin_10_GM001283